cyanophycin metabolism in an organism or community that the file does not name
Subsystem of unknown_taxon_SEED_model (freiburgermsu/CommScores), a genome-scale metabolic model of an organism or community that the file does not name. It holds 3 reactions and 1 gene.
The model file names no subsystems; reactions are grouped by the subsystem or pathway that their identifiers have in BiGG, VMH, KEGG or MetaCyc, so a group may be only a fragment of its pathway.

1. rxn46365_c0, EC 6.3.2.29
   ATP + L-Aspartate + [L-4-(L-arginin-2-N-yl)aspartate]3 -> ADP + Phosphate + H+ + cyanophycin primer-L-aspartate  (cytosol)
   Genes: PAr_S19_assembly.RAST.CDS.3365

2. rxn46344_c0, EC 6.3.2.30
   ATP + L-Arginine + cyanophycin primer-L-aspartate <-> ADP + Phosphate + [L-4-(L-arginin-2-N-yl)aspartic acid]n  (cytosol)
   Genes: PAr_S19_assembly.RAST.CDS.3365

3. CphA (ambiguous) (rxn19006_c0), EC 6.3.2.29
   ATP + L-Aspartate + [L-4-(L-arginin-2-N-yl)aspartic acid]n <-> ADP + Phosphate + Cyanophycin-aspartate  (cytosol)
   Genes: PAr_S19_assembly.RAST.CDS.3365